One subsystem of Streptococcus_41 (cgj-tang/MAMBO_MCMC_run), a genome-scale metabolic model of an organism or community that the file does not name: 11 reactions and 10 genes.
The model file names no subsystems; reactions are grouped by the subsystem or pathway that their identifiers have in BiGG, VMH, KEGG or MetaCyc, so a group may be only a fragment of its pathway.

- ATP + Nicotinate ribonucleotide ⇌ PPi + Deamido-NAD in the cytosol_0. ATP:nicotinamide-nucleotide adenylyltransferase (EC 2.7.7.1, 2.7.7.18), encoded by kb|g.882.peg.75.
- ATP + NH3 + Deamido-NAD → NAD + PPi + AMP in the cytosol_0. Deamino-NAD+:ammonia ligase (AMP-forming) (EC 6.3.1.5, 6.3.5.1), encoded by kb|g.882.peg.1592.
- H2O + Nicotinate ribonucleotide → Phosphate + H+ + Nicotinate D-ribonucleoside in the cytosol_0. Nicotinate D-ribonucleotide phosphohydrolase (EC 3.1.3.5), encoded by (kb|g.882.peg.2003) or (kb|g.882.peg.2015).
- Phosphate + Nicotinate D-ribonucleoside ⇌ Niacin + Ribose 1-phosphate in the cytosol_0. Nicotinate D-ribonucleoside:orthophosphate ribosyltransferase (EC 2.4.2.1), encoded by (kb|g.882.peg.694) or (kb|g.882.peg.445).
- PPi + Nicotinate ribonucleotide ⇌ H+ + PRPP + Niacin in the cytosol_0. Nicotinate D-ribonucleotide:pyrophosphate phosphoribosyltransferase (EC 2.4.2.11), encoded by kb|g.882.peg.1043.
- Phosphate + N-Ribosylnicotinamide ⇌ Nicotinamide + Ribose 1-phosphate in the cytosol_0. N-Ribosylnicotinamide:orthophosphate ribosyltransferase (EC 2.4.2.1), encoded by (kb|g.882.peg.694) or (kb|g.882.peg.445).
- H2O + Nicotinamide → NH3 + Niacin in the cytosol_0. Nicotinamide amidohydrolase (EC 3.5.1.19, 3.5.1.4), encoded by kb|g.882.peg.375.
- ATP + NAD ⇌ NADP + ADP in the cytosol_0. ATP:NAD+ 2'-phosphotransferase (EC 2.7.1.23), encoded by kb|g.882.peg.335.
- H2O + Nicotinamide ribonucleotide → Phosphate + H+ + N-Ribosylnicotinamide in the cytosol_0. Nicotinamide ribonucleotide phosphohydrolase (EC 3.1.3.5), encoded by (kb|g.882.peg.2003) or (kb|g.882.peg.2015).
- ATP + N-Ribosylnicotinamide ⇌ ADP + Nicotinamide ribonucleotide in the cytosol_0. ATP:N-ribosylnicotinamide 5'-phosphotransferase (EC 2.7.1.22), encoded by kb|g.882.peg.1452.
- ATP + Nicotinamide ribonucleotide ⇌ NAD + PPi in the cytosol_0. ATP:nicotinamide-nucleotide adenylyltransferase (EC 2.7.7.1, 2.7.7.18), encoded by kb|g.882.peg.1452.

Genes: kb|g.882.peg.75, kb|g.882.peg.375, kb|g.882.peg.1592, kb|g.882.peg.2003, kb|g.882.peg.2015, kb|g.882.peg.694, kb|g.882.peg.445, kb|g.882.peg.1452, kb|g.882.peg.1043, kb|g.882.peg.335

Subsystem: Nicotinate and nicotinamide metabolism